Citric acid cycle in Enterococcus faecalis HH22
Subsystem of AGORA2 Enterococcus faecalis HH22, a genome-scale metabolic model of Enterococcus faecalis HH22, version 2.01. It holds 4 reactions and 6 genes.

1. Citrate Lyase (CITL), EC 4.1.3.6
   Citrate => Acetate + Oxaloacetate  (cytosol)
   Genes: UKU_RS03975 or UKU_RS03970 or UKU_RS03980
   Rhea 10763; KEGG R00362; MetaNetX MNXR96731

2. Malate Dehydrogenase (MDH), EC 1.1.1.299, 1.1.1.37
   L-malate + NAD+ <=> H+ + NADH + Oxaloacetate  (cytosol)
   Genes: 491075.3.1052_38.peg or 491075.3.2263_38.peg
   Rhea 21435; KEGG R00342; MetaNetX MNXR101439

3. fumarate reductase (FRD7), EC 1.3.99.1
   Fumarate + Ubiquinol-8 => Ubiquinone-8 + Succinate  (cytosol)

4. succinate dehydrogenase (SUCD1), EC 1.3.5.2
   FAD + Succinate <=> FADH2 + Fumarate  (cytosol)
   Genes: UKU_RS17770
   MetaNetX MNXR82874